Transport in an organism or community that the file does not name
Subsystem of TorientalisShintoku (maureencarey/paradigm), a genome-scale metabolic model of an organism or community that the file does not name. It holds 108 reactions and 30 genes.
The model file names no subsystems; reactions are grouped by the subsystem or pathway that their identifiers have in BiGG, VMH, KEGG or MetaCyc, so a group may be only a fragment of its pathway.

- ATP [cytosol] + L-Carnitine [extracellular space] + H2O [cytosol] → ADP [cytosol] + L-Carnitine [cytosol] + H+ [cytosol] + Phosphate [cytosol]. L-carnitine transport via ABC system, encoded by TOT_020000385-t26_1-p1.
- D-Galactose [extracellular space] + H+ [extracellular space] → D-Galactose [cytosol] + H+ [cytosol]. D galactose transport in via proton symport, encoded by TOT_010001014-t26_1-p1.
- ATP [cytosol] + Copper [cytosol] + H2O [cytosol] → ADP [cytosol] + Copper [extracellular space] + H+ [cytosol] + Phosphate [cytosol]. Copper export via ATPase (EC 3.6.3.4), encoded by TOT_010000866-t26_1-p1.
- ATP [cytosol] + H2O [cytosol] + Spermidine [extracellular space] → ADP [cytosol] + H+ [cytosol] + Phosphate [cytosol] + Spermidine [cytosol]. Spermidine transport via ABC system (EC 3.6.3.31), encoded by TOT_020000655-t26_1-p1.
- ATP [cytosol] + Iron (Fe3+) [extracellular space] + H2O [cytosol] → ADP [cytosol] + Iron (Fe3+) [cytosol] + H+ [cytosol] + Phosphate [cytosol]. Iron (III) transport via ABC system (EC 3.6.3.30), encoded by TOT_010000232-t26_1-p1 or TOT_020000656-t26_1-p1 or TOT_040000017-t26_1-p1 or TOT_040000082-t26_1-p1.
- ATP [cytosol] + H2O [cytosol] + Putrescine [extracellular space] → ADP [cytosol] + H+ [cytosol] + Phosphate [cytosol] + Putrescine [cytosol]. Putrescine transport via ABC system (EC 3.6.3.31), encoded by TOT_020000655-t26_1-p1.
- ATP [cytosol] + H2O [cytosol] + Potassium [extracellular space] + Sodium [cytosol] → ADP [cytosol] + H+ [cytosol] + Potassium [cytosol] + Sodium [extracellular space] + Phosphate [cytosol]. Na+/K+ Exchanging ATPase (EC 3.6.3.9), encoded by TOT_020000512-t26_1-p1.
- ATP [cytosol] + H2O [cytosol] + Myo-Inositol [extracellular space] → ADP [cytosol] + H+ [cytosol] + Myo-Inositol [cytosol] + Phosphate [cytosol]. Inositol transport in via ABC transport, encoded by TOT_040000082-t26_1-p1.
- ATP [cytosol] + Calcium [cytosol] + H2O [cytosol] → ADP [cytosol] + Calcium [extracellular space] + H+ [cytosol] + Phosphate [cytosol]. Calcium efflux  via ABC system (EC 3.6.3.8), encoded by TOT_020000512-t26_1-p1.
- ATP [cytosol] + Cob II alamin C62H88CoN13O14P [extracellular space] + H2O [cytosol] → ADP [cytosol] + Cob II alamin C62H88CoN13O14P [cytosol] + H+ [cytosol] + Phosphate [cytosol]. Cobalamin uptake in via ABC transport, encoded by TOT_030000644-t26_1-p1.
- ATP [cytosol] + Ferrichrome C24H38FeN9O11 [extracellular space] + H2O [cytosol] → ADP [cytosol] + Ferrichrome C24H38FeN9O11 [cytosol] + H+ [cytosol] + Phosphate [cytosol]. Ferrichrome transport via ABC system, encoded by TOT_030000681-t26_1-p1.
- ATP [cytosol] + Choline [extracellular space] + H2O [cytosol] → ADP [cytosol] + Choline [cytosol] + H+ [cytosol] + Phosphate [cytosol]. Choline transport via ABC system, encoded by TOT_020000385-t26_1-p1.
- ATP [cytosol] + H2O [cytosol] + L-Proline [extracellular space] → ADP [cytosol] + H+ [cytosol] + Phosphate [cytosol] + L-Proline [cytosol]. L-proline transport via ABC system, encoded by TOT_020000385-t26_1-p1.
- ATP [cytosol] + H2O [cytosol] + Zinc [extracellular space] → ADP [cytosol] + H+ [cytosol] + Phosphate [cytosol] + Zinc [cytosol]. Zinc transport via ABC system (EC 3.6.3.5), encoded by TOT_040000082-t26_1-p1.
- ATP [cytosol] + 2 Citrate [extracellular space] + Iron (Fe3+) [extracellular space] + H2O [cytosol] → ADP [cytosol] + 2 Citrate [cytosol] + Iron (Fe3+) [cytosol] + H+ [cytosol] + Phosphate [cytosol]. Iron  III  dicitrate transport via ABC system, encoded by TOT_040000082-t26_1-p1.
- ATP [cytosol] + Fe2+ [extracellular space] + H2O [cytosol] → ADP [cytosol] + Fe2+ [cytosol] + H+ [cytosol] + Phosphate [cytosol]. Iron (II) transport via ABC system, encoded by TOT_010000232-t26_1-p1 or TOT_010000258-t26_1-p1.
- ATP [cytosol] + Glycine betaine [extracellular space] + H2O [cytosol] → ADP [cytosol] + Glycine betaine [cytosol] + H+ [cytosol] + Phosphate [cytosol]. Glycine betaine transport via ABC system, encoded by TOT_020000385-t26_1-p1.
- ATP [cytosol] + H2O [cytosol] + Magnesium [extracellular space] → ADP [cytosol] + H+ [cytosol] + Magnesium [cytosol] + Phosphate [cytosol]. Magnesium transport via ABC system (EC 3.6.3.2), encoded by TOT_010001279-t26_1-p1.
- ATP [cytosol] + H2O [cytosol] + Manganese [extracellular space] → ADP [cytosol] + H+ [cytosol] + Manganese [cytosol] + Phosphate [cytosol]. Manganese transport via ABC system (EC 3.6.3.35), encoded by TOT_040000082-t26_1-p1.
- ATP [cytosol] + H2O [cytosol] + H+ [cytosol] → ADP [cytosol] + 2 H+ [extracellular space] + Phosphate [cytosol]. H+-exporting ATPase (EC 3.6.3.6), encoded by (TOT_010000348-t26_1-p1 and TOT_010001222-t26_1-p1 and TOT_030000258-t26_1-p1) or TOT_010000866-t26_1-p1 or TOT_030000258-t26_1-p1.
- ATP [cytosol] + H2O [cytosol] + L-Isoleucine [extracellular space] → ADP [cytosol] + H+ [cytosol] + L-Isoleucine [cytosol] + Phosphate [cytosol]. L-isoleucine transport via ABC system, no gene assigned.
- ADP [cytosol] + 3 H+ [extracellular space] + Phosphate [cytosol] → ATP [cytosol] + H2O [cytosol] + 2 H+ [cytosol]. ATP synthase three protons for one ATP, no gene assigned.
- ATP [cytosol] + H2O [cytosol] + L-Leucine [extracellular space] → ADP [cytosol] + H+ [cytosol] + L-Leucine [cytosol] + Phosphate [cytosol]. L-leucine transport via ABC system, no gene assigned.
- ATP [cytosol] + H2O [cytosol] + Nickel [extracellular space] → ADP [cytosol] + H+ [cytosol] + Nickel [cytosol] + Phosphate [cytosol]. Nickel transport via ABC system (EC 3.6.3.24), no gene assigned.
- L-Alanine [extracellular space] + ATP [cytosol] + H2O [cytosol] → ADP [cytosol] + L-Alanine [cytosol] + H+ [cytosol] + Phosphate [cytosol]. L-alanine transport via ABC system, no gene assigned.
- 3 Sodium [extracellular space] + Phosphate [extracellular space] → 3 Sodium [cytosol] + Phosphate [cytosol]. Phosphate transport in/out via three Na+ symporter, no gene assigned.
- H2O [cytosol] + Diphosphate [cytosol] → H+ [extracellular space] + 2 Phosphate [cytosol]. Pyrophosphate energized proton pump (EC 3.6.1.1), no gene assigned.
- L-Arabinose [extracellular space] + H+ [extracellular space] → L-Arabinose [cytosol] + H+ [cytosol]. L-arabinose transport via proton symport, no gene assigned.
- H+ [extracellular space] + D-Xylose [extracellular space] → H+ [cytosol] + D-Xylose [cytosol]. D-xylose transport in via proton symport, no gene assigned.
- L-Arabinose [extracellular space] + ATP [cytosol] + H2O [cytosol] → ADP [cytosol] + L-Arabinose [cytosol] + H+ [cytosol] + Phosphate [cytosol]. L-arabinose transport via ABC system (EC 3.6.3.17), no gene assigned.
- ATP [cytosol] + H2O [cytosol] + Sulfate [extracellular space] → ADP [cytosol] + H+ [cytosol] + Phosphate [cytosol] + Sulfate [cytosol]. Sulfate transport via ABC system (EC 3.6.3.25), no gene assigned.
- ATP [cytosol] + Co2+ [extracellular space] + H2O [cytosol] → ADP [cytosol] + Co2+ [cytosol] + H+ [cytosol] + Phosphate [cytosol]. Cobalt transport via ABC system, no gene assigned.
- ATP [cytosol] + H2O [cytosol] + L-Valine [extracellular space] → ADP [cytosol] + H+ [cytosol] + Phosphate [cytosol] + L-Valine [cytosol]. L-valine transport via ABC system, no gene assigned.
- ATP [cytosol] + H2O [cytosol] + Protoheme C34H30FeN4O4 [extracellular space] → ADP [cytosol] + H+ [cytosol] + Protoheme C34H30FeN4O4 [cytosol] + Phosphate [cytosol]. Heme transport via ABC system (EC 3.6.3.41), no gene assigned.
- ATP [cytosol] + H2O [cytosol] + Molybdate [extracellular space] → ADP [cytosol] + H+ [cytosol] + Molybdate [cytosol] + Phosphate [cytosol]. Molybdate transport via ABC system (EC 3.6.3.29), no gene assigned.
- ATP [cytosol] + H2O [cytosol] + Phosphatidylglycerol (ditetradec-7-enoyl, n-C14:1) [cytosol] → ADP [cytosol] + H+ [cytosol] + Phosphatidylglycerol (ditetradec-7-enoyl, n-C14:1) [extracellular space] + Phosphate [cytosol]. Phosphatidylglycerol transport via ABC system (n-C14:1, periplasm), encoded by TOT_010000232-t26_1-p1 or TOT_020000328-t26_1-p1 or TOT_020000446-t26_1-p1 or TOT_020001085-t26_1-p1.
- ATP [cytosol] + H2O [cytosol] + Phosphatidylglycerol (dioctadecanoyl, n-C18:0) [cytosol] → ADP [cytosol] + H+ [cytosol] + Phosphatidylglycerol (dioctadecanoyl, n-C18:0) [extracellular space] + Phosphate [cytosol]. Phosphatidylglycerol transport via ABC system (n-C18:0, periplasm), encoded by TOT_010000232-t26_1-p1 or TOT_020000328-t26_1-p1 or TOT_020000446-t26_1-p1 or TOT_020001085-t26_1-p1.
- ATP [cytosol] + H2O [cytosol] + Phosphatidylglycerophosphate (ditetradecanoyl, n-C14:0) [cytosol] → ADP [cytosol] + H+ [cytosol] + Phosphatidylglycerophosphate (ditetradecanoyl, n-C14:0) [extracellular space] + Phosphate [cytosol]. Phosphatidylglycerophosphate transport via ABC system (n-C14:0, periplasm), encoded by TOT_010000232-t26_1-p1 or TOT_020000328-t26_1-p1 or TOT_020000446-t26_1-p1 or TOT_020001085-t26_1-p1.
- 4-Amino-4-deoxy-L-arabinose modified core oligosaccharide lipid A [extracellular space] + ATP [cytosol] + H2O [cytosol] → 4-Amino-4-deoxy-L-arabinose modified core oligosaccharide lipid A [cytosol] + ADP [cytosol] + H+ [cytosol] + Phosphate [cytosol]. Arabinose modified core oligosaccharide lipid A transport via ABC system (periplasm to extracellular), encoded by TOT_010000104-t26_1-p1.
- ATP [cytosol] + CoA [cytosol] + Decanoate (n-C10:0) [extracellular space] + H+ [extracellular space] → AMP [cytosol] + Decanoyl-CoA (n-C10:0CoA) [cytosol] + H+ [cytosol] + Diphosphate [cytosol]. Fatty-acid-CoA ligase (decanoate transport via vectoral Co-A coupling), encoded by TOT_010000488-t26_1-p1 or TOT_010001210-t26_1-p1 or TOT_020000093-t26_1-p1.
- ATP [cytosol] + CoA [cytosol] + H+ [extracellular space] + Hexadecenoate (n-C16:1) [extracellular space] → AMP [cytosol] + H+ [cytosol] + Hexadecenoyl-CoA (n-C16:1CoA) [cytosol] + Diphosphate [cytosol]. Fatty-acid-CoA ligase (hexadecenoate transport via vectoral Co-A coupling), encoded by TOT_010000488-t26_1-p1 or TOT_010001210-t26_1-p1 or TOT_020000093-t26_1-p1.
- ATP [cytosol] + CoA [cytosol] + H+ [extracellular space] + Octadecanoate (n-C18:0) [extracellular space] → AMP [cytosol] + H+ [cytosol] + Diphosphate [cytosol] + Stearoyl-CoA (n-C18:0CoA) [cytosol]. Fatty-acid-CoA ligase (octadecanoate transport via vectoral Co-A coupling), encoded by TOT_010000488-t26_1-p1 or TOT_010001210-t26_1-p1 or TOT_020000093-t26_1-p1.
- D-Allose [extracellular space] + ATP [cytosol] + H2O [cytosol] → ADP [cytosol] + D-Allose [cytosol] + H+ [cytosol] + Phosphate [cytosol]. D-allose transport via ABC system (periplasm), encoded by TOT_040000082-t26_1-p1.
- Protein disulfide isomerase II (oxidized) [extracellular space] + Fused thiol:disulfide interchange protein (reduced) [cytosol] → Protein disulfide isomerase II (reduced) [extracellular space] + Fused thiol:disulfide interchange protein (oxidized) [cytosol]. Thiol:disulfide reductase (DsbC), encoded by TOT_030000432-t26_1-p1.
- Fused thiol:disulfide interchange protein (reduced) [cytosol] + Periplasmic disulfide isomerase/thiol-disulphide oxidase (oxidized) [extracellular space] → Fused thiol:disulfide interchange protein (oxidized) [cytosol] + Periplasmic disulfide isomerase/thiol-disulphide oxidase (reduced) [extracellular space]. Thiol:disulfide reductase (DsbG), encoded by TOT_030000432-t26_1-p1.
- ATP [cytosol] + H2O [cytosol] + 1,2-ditetradecanoyl-sn-glycerol 3-phosphate [cytosol] → ADP [cytosol] + H+ [cytosol] + 1,2-ditetradecanoyl-sn-glycerol 3-phosphate [extracellular space] + Phosphate [cytosol]. Phosphatidate transport via ABC system (n-C14:0, periplasm), encoded by TOT_010000232-t26_1-p1 or TOT_020000328-t26_1-p1 or TOT_020000446-t26_1-p1 or TOT_020001085-t26_1-p1.
- ATP [cytosol] + H2O [cytosol] + 1,2-dihexadecanoyl-sn-glycerol 3-phosphate [cytosol] → ADP [cytosol] + H+ [cytosol] + 1,2-dihexadecanoyl-sn-glycerol 3-phosphate [extracellular space] + Phosphate [cytosol]. Phosphatidate transport via ABC system (n-C16:0, periplasm), encoded by TOT_010000232-t26_1-p1 or TOT_020000328-t26_1-p1 or TOT_020000446-t26_1-p1 or TOT_020001085-t26_1-p1.
- ATP [cytosol] + H2O [cytosol] + Phosphatidylethanolamine (ditetradecanoyl, n-C14:0) [cytosol] → ADP [cytosol] + H+ [cytosol] + Phosphatidylethanolamine (ditetradecanoyl, n-C14:0) [extracellular space] + Phosphate [cytosol]. Phosphatidylethanolamine transport via ABC system (n-C14:0, periplasm), encoded by TOT_010000232-t26_1-p1 or TOT_020000328-t26_1-p1 or TOT_020000446-t26_1-p1 or TOT_020001085-t26_1-p1.
- ATP [cytosol] + H2O [cytosol] + Tungstate [extracellular space] → ADP [cytosol] + H+ [cytosol] + Phosphate [cytosol] + Tungstate [cytosol]. Tungstate transport via ABC system (periplasm), encoded by TOT_010001326-t26_1-p1.
- ATP [cytosol] + H2O [cytosol] + Phosphatidylglycerol (dihexadecanoyl, n-C16:0) [cytosol] → ADP [cytosol] + H+ [cytosol] + Phosphatidylglycerol (dihexadecanoyl, n-C16:0) [extracellular space] + Phosphate [cytosol]. Phosphatidylglycerol transport via ABC system (n-C16:0, periplasm), encoded by TOT_010000232-t26_1-p1 or TOT_020000328-t26_1-p1 or TOT_020000446-t26_1-p1 or TOT_020001085-t26_1-p1.
- ATP [cytosol] + H2O [cytosol] + (O16 antigen)x4 core oligosaccharide lipid A [extracellular space] → ADP [cytosol] + H+ [cytosol] + (O16 antigen)x4 core oligosaccharide lipid A [cytosol] + Phosphate [cytosol]. O16 antigen (x4) core oligosaccharide lipid A transport via ABC system (periplasm to extracellular), encoded by TOT_010000104-t26_1-p1.
- ATP [cytosol] + H2O [cytosol] + Phosphatidylglycerophosphate (didodecanoyl, n-C12:0) [cytosol] → ADP [cytosol] + H+ [cytosol] + Phosphatidylglycerophosphate (didodecanoyl, n-C12:0) [extracellular space] + Phosphate [cytosol]. Phosphatidylglycerophosphate transport via ABC system (n-C12:0, periplasm), encoded by TOT_010000232-t26_1-p1 or TOT_020000328-t26_1-p1 or TOT_020000446-t26_1-p1 or TOT_020001085-t26_1-p1.
- ATP [cytosol] + H2O [cytosol] + Phosphatidylglycerophosphate (ditetradec-7-enoyl, n-C14:1) [cytosol] → ADP [cytosol] + H+ [cytosol] + Phosphatidylglycerophosphate (ditetradec-7-enoyl, n-C14:1) [extracellular space] + Phosphate [cytosol]. Phosphatidylglycerophosphate transport via ABC system (n-C14:1, periplasm), encoded by TOT_010000232-t26_1-p1 or TOT_020000328-t26_1-p1 or TOT_020000446-t26_1-p1 or TOT_020001085-t26_1-p1.
- ATP [cytosol] + Core oligosaccharide lipid A diphosphate [extracellular space] + H2O [cytosol] → ADP [cytosol] + Core oligosaccharide lipid A diphosphate [cytosol] + H+ [cytosol] + Phosphate [cytosol]. Core oligosaccharide lipid A diphosphate transport via ABC system (periplasm to extracellular), encoded by TOT_010000104-t26_1-p1.
- ATP [cytosol] + H2O [cytosol] + 1,2-dihexadec-9-enoyl-sn-glycerol 3-phosphate [cytosol] → ADP [cytosol] + H+ [cytosol] + 1,2-dihexadec-9-enoyl-sn-glycerol 3-phosphate [extracellular space] + Phosphate [cytosol]. Phosphatidate transport via ABC system (n-C16:1, periplasm), encoded by TOT_010000232-t26_1-p1 or TOT_020000328-t26_1-p1 or TOT_020000446-t26_1-p1 or TOT_020001085-t26_1-p1.
- ATP [cytosol] + Phosphoethanolamine KDO(2)-lipid (A) [extracellular space] + H2O [cytosol] → ADP [cytosol] + Phosphoethanolamine KDO(2)-lipid (A) [cytosol] + H+ [cytosol] + Phosphate [cytosol]. Phosphoethanolamine lipid A transport via ABC system (periplasm to extracellular), encoded by TOT_010000104-t26_1-p1.
- ATP [cytosol] + H2O [cytosol] + 1,2-dioctadecanoyl-sn-glycerol 3-phosphate [cytosol] → ADP [cytosol] + H+ [cytosol] + 1,2-dioctadecanoyl-sn-glycerol 3-phosphate [extracellular space] + Phosphate [cytosol]. Phosphatidate transport via ABC system (n-C18:0, periplasm), encoded by TOT_010000232-t26_1-p1 or TOT_020000328-t26_1-p1 or TOT_020000446-t26_1-p1 or TOT_020001085-t26_1-p1.
- ATP [cytosol] + H2O [cytosol] + 1,2-dioctadec-11-enoyl-sn-glycerol 3-phosphate [cytosol] → ADP [cytosol] + H+ [cytosol] + 1,2-dioctadec-11-enoyl-sn-glycerol 3-phosphate [extracellular space] + Phosphate [cytosol]. Phosphatidate transport via ABC system (n-C18:1, periplasm), encoded by TOT_010000232-t26_1-p1 or TOT_020000328-t26_1-p1 or TOT_020000446-t26_1-p1 or TOT_020001085-t26_1-p1.
- ATP [cytosol] + CoA [cytosol] + H+ [extracellular space] + Tetradecanoate (n-C14:0) [extracellular space] → AMP [cytosol] + H+ [cytosol] + Diphosphate [cytosol] + Tetradecanoyl-CoA (n-C14:0CoA) [cytosol]. Fatty-acid-CoA ligase (tetradecanoate transport via vectoral Co-A coupling), encoded by TOT_010000488-t26_1-p1 or TOT_010001210-t26_1-p1 or TOT_020000093-t26_1-p1.
- ATP [cytosol] + H2O [cytosol] + Phosphatidylethanolamine (ditetradec-7-enoyl, n-C14:1) [cytosol] → ADP [cytosol] + H+ [cytosol] + Phosphatidylethanolamine (ditetradec-7-enoyl, n-C14:1) [extracellular space] + Phosphate [cytosol]. Phosphatidylethanolamine transport via ABC system (n-C14:1, periplasm), encoded by TOT_010000232-t26_1-p1 or TOT_020000328-t26_1-p1 or TOT_020000446-t26_1-p1 or TOT_020001085-t26_1-p1.
- ATP [cytosol] + CoA [cytosol] + H+ [extracellular space] + Tetradecenoate (n-C14:1) [extracellular space] → AMP [cytosol] + H+ [cytosol] + Diphosphate [cytosol] + Tetradecenoyl-CoA (n-C14:1CoA) [cytosol]. Fatty-acid-CoA ligase (tetradecenoate transport via vectoral Co-A coupling), encoded by TOT_010000488-t26_1-p1 or TOT_010001210-t26_1-p1 or TOT_020000093-t26_1-p1.
- ATP [cytosol] + CoA [cytosol] + H+ [extracellular space] + Hexadecanoate (n-C16:0) [extracellular space] → AMP [cytosol] + H+ [cytosol] + Palmitoyl-CoA (n-C16:0CoA) [cytosol] + Diphosphate [cytosol]. Fatty-acid-CoA ligase (hexadecanoate transport via vectoral Co-A coupling), encoded by TOT_010000488-t26_1-p1 or TOT_010001210-t26_1-p1 or TOT_020000093-t26_1-p1.
- ATP [cytosol] + CoA [cytosol] + H+ [extracellular space] + Octadecenoate (n-C18:1) [extracellular space] → AMP [cytosol] + H+ [cytosol] + Octadecenoyl-CoA (n-C18:1CoA) [cytosol] + Diphosphate [cytosol]. Fatty-acid-CoA ligase (octadecenoate transport via vectoral Co-A coupling), encoded by TOT_010000488-t26_1-p1 or TOT_010001210-t26_1-p1 or TOT_020000093-t26_1-p1.
- ATP [cytosol] + H2O [cytosol] + Phosphatidylglycerol (dihexadec-9-enoyl, n-C16:1) [cytosol] → ADP [cytosol] + H+ [cytosol] + Phosphatidylglycerol (dihexadec-9-enoyl, n-C16:1) [extracellular space] + Phosphate [cytosol]. Phosphatidylglycerol transport via ABC system (n-C16:1, periplasm), encoded by TOT_010000232-t26_1-p1 or TOT_020000328-t26_1-p1 or TOT_020000446-t26_1-p1 or TOT_020001085-t26_1-p1.
- ATP [cytosol] + CoA [cytosol] + H+ [extracellular space] + Hexanoate (n-C6:0) [extracellular space] → AMP [cytosol] + H+ [cytosol] + Hexanoyl-CoA (n-C6:0CoA) [cytosol] + Diphosphate [cytosol]. Fatty-acid-CoA ligase (hexanoate transport via vectoral Co-A coupling), encoded by TOT_010000488-t26_1-p1 or TOT_010001210-t26_1-p1 or TOT_020000093-t26_1-p1.
- ATP [cytosol] + H2O [cytosol] + Phosphatidylethanolamine (didodecanoyl, n-C12:0) [cytosol] → ADP [cytosol] + H+ [cytosol] + Phosphatidylethanolamine (didodecanoyl, n-C12:0) [extracellular space] + Phosphate [cytosol]. Phosphatidylethanolamine transport via ABC system (n-C12:0, periplasm), encoded by TOT_010000232-t26_1-p1 or TOT_020000328-t26_1-p1 or TOT_020000446-t26_1-p1 or TOT_020001085-t26_1-p1.
- ATP [cytosol] + H2O [cytosol] + Phosphatidylglycerophosphate (dihexadecanoyl, n-C16:0) [cytosol] → ADP [cytosol] + H+ [cytosol] + Phosphatidylglycerophosphate (dihexadecanoyl, n-C16:0) [extracellular space] + Phosphate [cytosol]. Phosphatidylglycerophosphate transport via ABC system (n-C16:0, periplasm), encoded by TOT_010000232-t26_1-p1 or TOT_020000328-t26_1-p1 or TOT_020000446-t26_1-p1 or TOT_020001085-t26_1-p1.
- ATP [cytosol] + H2O [cytosol] + Phosphatidylethanolamine (dioctadecanoyl, n-C18:0) [cytosol] → ADP [cytosol] + H+ [cytosol] + Phosphatidylethanolamine (dioctadecanoyl, n-C18:0) [extracellular space] + Phosphate [cytosol]. Phosphatidylethanolamine transport via ABC system (n-C18:0, periplasm), encoded by TOT_010000232-t26_1-p1 or TOT_020000328-t26_1-p1 or TOT_020000446-t26_1-p1 or TOT_020001085-t26_1-p1.
- ATP [cytosol] + H2O [cytosol] + Phosphatidylglycerophosphate (dioctadec-11-enoyl, n-C18:1) [cytosol] → ADP [cytosol] + H+ [cytosol] + Phosphatidylglycerophosphate (dioctadec-11-enoyl, n-C18:1) [extracellular space] + Phosphate [cytosol]. Phosphatidylglycerophosphate transport via ABC system (n-C18:1, periplasm), encoded by TOT_010000232-t26_1-p1 or TOT_020000328-t26_1-p1 or TOT_020000446-t26_1-p1 or TOT_020001085-t26_1-p1.
- ATP [cytosol] + H2O [cytosol] + Phosphatidylethanolamine (dioctadec-11-enoyl, n-C18:1) [cytosol] → ADP [cytosol] + H+ [cytosol] + Phosphatidylethanolamine (dioctadec-11-enoyl, n-C18:1) [extracellular space] + Phosphate [cytosol]. Phosphatidylethanolamine transport via ABC system (n-C18:1, periplasm), encoded by TOT_010000232-t26_1-p1 or TOT_020000328-t26_1-p1 or TOT_020000446-t26_1-p1 or TOT_020001085-t26_1-p1.
- 2 Ferrocytochrome c6 [extracellular space] + 4 H+ [cytosol] + 0.5 O2 [extracellular space] → 2 Ferricytochrome c6 [extracellular space] + H2O [extracellular space] + 2 H+ [extracellular space]. Cytochrome c oxidase, synechocystis (2 protons), encoded by TOT_060000001-t26_1-p1.
- ATP [cytosol] + (enterobacterial common antigen)x4 core oligosaccharide lipid A [extracellular space] + H2O [cytosol] → ADP [cytosol] + (enterobacterial common antigen)x4 core oligosaccharide lipid A [cytosol] + H+ [cytosol] + Phosphate [cytosol]. Enterobacterial common antigen (x4) core oligosaccharide lipid A transport via ABC system (periplasm to extracellular), encoded by TOT_010000104-t26_1-p1.
- ATP [cytosol] + H2O [cytosol] + Urea [extracellular space] → ADP [cytosol] + H+ [cytosol] + Phosphate [cytosol] + Urea [cytosol]. Urea transport via ABC system (periplasm), encoded by TOT_010000104-t26_1-p1 and TOT_020000385-t26_1-p1.
- 2 Ferricytochrome c [cytosol] + 2 H+ [cytosol] + Ubiquinol-8 [cytosol] → 2 Ferrocytochrome c C42H53FeN8O6S2 [cytosol] + 2 H+ [extracellular space] + Ubiquinone-8 [cytosol]. CYO1 KT, encoded by TOT_040000027-t26_1-p1.
- 2 Ferricytochrome c [cytosol] + H+ [cytosol] + Menaquinol 8 [cytosol] → 2 Ferrocytochrome C [cytosol] + 3 H+ [extracellular space] + Menaquinone 8 [cytosol]. Menaquinone cytochrome oxidoreductase (periplasmic) 3 proton translocated / 2e-, encoded by TOT_040000027-t26_1-p1.
- Iron (Fe3+) [extracellular space] + GTP [cytosol] + H2O [cytosol] → Iron (Fe3+) [cytosol] + GDP [cytosol] + H+ [cytosol] + Phosphate [cytosol]. Iron (III) transport via ABC system (GTP) (periplasm), encoded by TOT_030000298-t26_1-p1.
- ATP [cytosol] + CoA [cytosol] + Dodecanoate (n-C12:0) [extracellular space] + H+ [extracellular space] → AMP [cytosol] + Dodecanoyl-CoA (n-C12:0CoA) [cytosol] + H+ [cytosol] + Diphosphate [cytosol]. Fatty-acid-CoA ligase (dodecanoate transport via vectoral Co-A coupling), encoded by TOT_010000488-t26_1-p1 or TOT_010001210-t26_1-p1 or TOT_020000093-t26_1-p1.
- ATP [cytosol] + H2O [cytosol] + 1,2-ditetradec-7-enoyl-sn-glycerol 3-phosphate [cytosol] → ADP [cytosol] + H+ [cytosol] + 1,2-ditetradec-7-enoyl-sn-glycerol 3-phosphate [extracellular space] + Phosphate [cytosol]. Phosphatidate transport via ABC system (n-C14:1, periplasm), encoded by TOT_010000232-t26_1-p1 or TOT_020000328-t26_1-p1 or TOT_020000446-t26_1-p1 or TOT_020001085-t26_1-p1.
- ATP [cytosol] + CoA [cytosol] + H+ [extracellular space] + Octanoate (n-C8:0) [extracellular space] → AMP [cytosol] + H+ [cytosol] + Octanoyl-CoA (n-C8:0CoA) [cytosol] + Diphosphate [cytosol]. Fatty-acid-CoA ligase (octanoate transport via vectoral Co-A coupling), encoded by TOT_010000488-t26_1-p1 or TOT_010001210-t26_1-p1 or TOT_020000093-t26_1-p1.
- ATP [cytosol] + H2O [cytosol] + Heptosyl-glucosyl-heptosyl-heptosyl-kdo2-lipidA [cytosol] → ADP [cytosol] + H+ [cytosol] + Heptosyl-glucosyl-heptosyl-heptosyl-kdo2-lipidA [extracellular space] + Phosphate [cytosol]. Geobacter metallireucens modelified lipid A transport via ABC system (periplasm), encoded by TOT_020000446-t26_1-p1.
- ATP [cytosol] + H2O [cytosol] + Heptosyl-glucosyl-heptosyl-heptosyl-kdo2-lipidA (glucosediamine) [cytosol] → ADP [cytosol] + H+ [cytosol] + Heptosyl-glucosyl-heptosyl-heptosyl-kdo2-lipidA (glucosediamine) [extracellular space] + Phosphate [cytosol]. Geobacter metallireucens modelified lipid A transport via ABC system (periplasm), encoded by TOT_020000446-t26_1-p1.
- ATP [cytosol] + Enterochelin [cytosol] + H2O [cytosol] → ADP [cytosol] + Enterochelin [extracellular space] + H+ [cytosol] + Phosphate [cytosol]. Enterochelin transport2 via ABC system periplasm, encoded by TOT_010000232-t26_1-p1 or TOT_040000022-t26_1-p1.
- ATP [cytosol] + H2O [cytosol] + 1,2-didodecanoyl-sn-glycerol 3-phosphate [cytosol] → ADP [cytosol] + H+ [cytosol] + 1,2-didodecanoyl-sn-glycerol 3-phosphate [extracellular space] + Phosphate [cytosol]. Phosphatidate transport via ABC system (n-C12:0, periplasm), encoded by TOT_010000232-t26_1-p1 or TOT_020000328-t26_1-p1 or TOT_020000446-t26_1-p1 or TOT_020001085-t26_1-p1.
- ATP [cytosol] + H2O [cytosol] + Phosphatidylethanolamine (dihexadecanoyl, n-C16:0) [cytosol] → ADP [cytosol] + H+ [cytosol] + Phosphatidylethanolamine (dihexadecanoyl, n-C16:0) [extracellular space] + Phosphate [cytosol]. Phosphatidylethanolamine transport via ABC system (n-C16:0, periplasm), encoded by TOT_010000232-t26_1-p1 or TOT_020000328-t26_1-p1 or TOT_020000446-t26_1-p1 or TOT_020001085-t26_1-p1.
- ATP [cytosol] + H2O [cytosol] + Phosphatidylethanolamine (dihexadec-9enoyl, n-C16:1) [cytosol] → ADP [cytosol] + H+ [cytosol] + Phosphatidylethanolamine (dihexadec-9enoyl, n-C16:1) [extracellular space] + Phosphate [cytosol]. Phosphatidylethanolamine transport via ABC system (n-C16:1, periplasm), encoded by TOT_010000232-t26_1-p1 or TOT_020000328-t26_1-p1 or TOT_020000446-t26_1-p1 or TOT_020001085-t26_1-p1.
- 4 H+ [cytosol] + 0.5 O2 [extracellular space] + 2 Plastocyanin(Cu+) [extracellular space] → H2O [extracellular space] + 2 H+ [extracellular space] + 2 Plastocyanin(Cu2+) [extracellular space]. Cytochrome c oxidase, synechocystis (2 protons periplasm), encoded by TOT_060000001-t26_1-p1.
- ATP [cytosol] + H2O [cytosol] + Phosphatidylglycerol (didodecanoyl, n-C12:0) [cytosol] → ADP [cytosol] + H+ [cytosol] + Phosphatidylglycerol (didodecanoyl, n-C12:0) [extracellular space] + Phosphate [cytosol]. Phosphatidylglycerol transport via ABC system (n-C12:0, periplasm), encoded by TOT_010000232-t26_1-p1 or TOT_020000328-t26_1-p1 or TOT_020000446-t26_1-p1 or TOT_020001085-t26_1-p1.
- ATP [cytosol] + H2O [cytosol] + Phosphatidylglycerol (ditetradecanoyl, n-C14:0) [cytosol] → ADP [cytosol] + H+ [cytosol] + Phosphatidylglycerol (ditetradecanoyl, n-C14:0) [extracellular space] + Phosphate [cytosol]. Phosphatidylglycerol transport via ABC system (n-C14:0, periplasm), encoded by TOT_010000232-t26_1-p1 or TOT_020000328-t26_1-p1 or TOT_020000446-t26_1-p1 or TOT_020001085-t26_1-p1.
- ATP [cytosol] + H2O [cytosol] + Phosphatidylglycerol (dioctadec-11-enoyl, n-C18:1) [cytosol] → ADP [cytosol] + H+ [cytosol] + Phosphatidylglycerol (dioctadec-11-enoyl, n-C18:1) [extracellular space] + Phosphate [cytosol]. Phosphatidylglycerol transport via ABC system (n-C18:1, periplasm), encoded by TOT_010000232-t26_1-p1 or TOT_020000328-t26_1-p1 or TOT_020000446-t26_1-p1 or TOT_020001085-t26_1-p1.
- ATP [cytosol] + H2O [cytosol] + Phosphatidylglycerophosphate (dihexadec-9-enoyl, n-C16:1) [cytosol] → ADP [cytosol] + H+ [cytosol] + Phosphatidylglycerophosphate (dihexadec-9-enoyl, n-C16:1) [extracellular space] + Phosphate [cytosol]. Phosphatidylglycerophosphate transport via ABC system (n-C16:1, periplasm), encoded by TOT_010000232-t26_1-p1 or TOT_020000328-t26_1-p1 or TOT_020000446-t26_1-p1 or TOT_020001085-t26_1-p1.
- ATP [cytosol] + H2O [cytosol] + Phosphatidylglycerophosphate (dioctadecanoyl, n-C18:0) [cytosol] → ADP [cytosol] + H+ [cytosol] + Phosphatidylglycerophosphate (dioctadecanoyl, n-C18:0) [extracellular space] + Phosphate [cytosol]. Phosphatidylglycerophosphate transport via ABC system (n-C18:0, periplasm), encoded by TOT_010000232-t26_1-p1 or TOT_020000328-t26_1-p1 or TOT_020000446-t26_1-p1 or TOT_020001085-t26_1-p1.
- protein [cytosol] → protein [extracellular]. Protein_t, no gene assigned.
- R Acetoin [extracellular space] + ATP [cytosol] + H2O [cytosol] → R Acetoin [cytosol] + ADP [cytosol] + H+ [cytosol] + Phosphate [cytosol]. Acetoin transport via ABC system, encoded by TOT_030000644-t26_1-p1.
- R Acetoin [cytosol] + ATP [cytosol] + H2O [cytosol] → R Acetoin [extracellular space] + ADP [cytosol] + H+ [cytosol] + Phosphate [cytosol]. Acetoin efflux  via ABC system, encoded by TOT_030000644-t26_1-p1.
- Formate [extracellular space] + H+ [extracellular space] → Formate [cytosol] + H+ [cytosol]. Formate transport in via proton symport, encoded by TOT_020000942-t26_1-p1.
- Formate [cytosol] + H+ [extracellular space] → Formate [extracellular space] + H+ [cytosol]. Formate transport out via proton antiport, no gene assigned.
- H+ [extracellular space] + Nitrite [extracellular space] → H+ [cytosol] + Nitrite [cytosol]. Nitrite transport in via proton symport, reversible, no gene assigned.
- H+ [extracellular space] + Nitrite [cytosol] → H+ [cytosol] + Nitrite [extracellular space]. Nitrite transport out via proton antiport, no gene assigned.
- ATP [cytosol] + H2O [cytosol] + D-Ribose [extracellular space] → ADP [cytosol] + H+ [cytosol] + Phosphate [cytosol] + D-Ribose [cytosol]. D-ribose transport via ABC system (EC 3.6.3.17), no gene assigned.
- ATP [cytosol] + H2O [cytosol] + D-Ribose [cytosol] → ADP [cytosol] + H+ [cytosol] + Phosphate [cytosol] + D-Ribose [extracellular space]. D ribose transport out via ABC system, no gene assigned.
- ATP [cytosol] + H2O [cytosol] + Cold adapted KDO(2)-lipid (A) [cytosol] → ADP [cytosol] + H+ [cytosol] + Cold adapted KDO(2)-lipid (A) [extracellular space] + Phosphate [cytosol]. Lipid (cold) A transport via ABC system (periplasm), encoded by TOT_020000328-t26_1-p1 or TOT_020000446-t26_1-p1 or TOT_020001085-t26_1-p1.
- ATP [cytosol] + H2O [cytosol] + Cold adapted KDO(2)-lipid (A) [extracellular space] → ADP [cytosol] + H+ [cytosol] + Cold adapted KDO(2)-lipid (A) [cytosol] + Phosphate [cytosol]. Cold lipid A transport via ABC system (periplasm to extracellular), encoded by TOT_010000104-t26_1-p1.
- ATP [cytosol] + H2O [cytosol] + KDO(2)-lipid (A) [cytosol] → ADP [cytosol] + H+ [cytosol] + KDO(2)-lipid (A) [extracellular space] + Phosphate [cytosol]. Lipid A transport via ABC system (periplasm), encoded by TOT_020000328-t26_1-p1 or TOT_020000446-t26_1-p1 or TOT_020001085-t26_1-p1.
- ATP [cytosol] + H2O [cytosol] + KDO(2)-lipid (A) [extracellular space] → ADP [cytosol] + H+ [cytosol] + KDO(2)-lipid (A) [cytosol] + Phosphate [cytosol]. Lipid A transport via ABC system (periplasm to extracellular), encoded by TOT_010000104-t26_1-p1.
- ATP [cytosol] + Core oligosaccharide lipid A [cytosol] + H2O [cytosol] → ADP [cytosol] + Core oligosaccharide lipid A [extracellular space] + H+ [cytosol] + Phosphate [cytosol]. Core oligosaccharide lipid A transport via ABC system (periplasm), encoded by TOT_010000232-t26_1-p1 or TOT_020000328-t26_1-p1 or TOT_020000446-t26_1-p1 or TOT_020001085-t26_1-p1.
- ATP [cytosol] + Core oligosaccharide lipid A [extracellular space] + H2O [cytosol] → ADP [cytosol] + Core oligosaccharide lipid A [cytosol] + H+ [cytosol] + Phosphate [cytosol]. Core oligosaccharide lipid A transport via ABC system (periplasm to extracellular), encoded by TOT_010000104-t26_1-p1.
- ATP [cytosol] + H2O [cytosol] + KDO(2)-lipid IV(A) [cytosol] → ADP [cytosol] + H+ [cytosol] + KDO(2)-lipid IV(A) [extracellular space] + Phosphate [cytosol]. KDO(2)-lipid IV A transport via ABC system (periplasm), encoded by TOT_020000328-t26_1-p1 or TOT_020000446-t26_1-p1 or TOT_020001085-t26_1-p1.
- ATP [cytosol] + H2O [cytosol] + KDO(2)-lipid IV(A) [extracellular space] → ADP [cytosol] + H+ [cytosol] + KDO(2)-lipid IV(A) [cytosol] + Phosphate [cytosol]. KDO(2)-lipid IV A transport via ABC system (periplasm to extracellular), encoded by TOT_010000104-t26_1-p1.

Genes: TOT_020000385-t26_1-p1, TOT_030000644-t26_1-p1, TOT_010001014-t26_1-p1, TOT_010000866-t26_1-p1, TOT_020000942-t26_1-p1, TOT_020000655-t26_1-p1, TOT_010000232-t26_1-p1, TOT_020000656-t26_1-p1, TOT_040000017-t26_1-p1, TOT_040000082-t26_1-p1, TOT_020000512-t26_1-p1, TOT_030000681-t26_1-p1, TOT_010000258-t26_1-p1, TOT_010001279-t26_1-p1, TOT_010000348-t26_1-p1, TOT_010001222-t26_1-p1, TOT_030000258-t26_1-p1, TOT_020000328-t26_1-p1, TOT_020000446-t26_1-p1, TOT_020001085-t26_1-p1, TOT_010000104-t26_1-p1, TOT_010000488-t26_1-p1, TOT_010001210-t26_1-p1, TOT_020000093-t26_1-p1, TOT_030000432-t26_1-p1, TOT_010001326-t26_1-p1, TOT_060000001-t26_1-p1, TOT_040000027-t26_1-p1, TOT_030000298-t26_1-p1, TOT_040000022-t26_1-p1